2702.173 (emmamglass/ProbioticsAndWomensHealth): Selenocompound metabolism
Organism: Gardnerella vaginalis
4 reactions and 11 genes.
The model file names no subsystems; reactions are grouped by the subsystem or pathway that their identifiers have in BiGG, VMH, KEGG or MetaCyc, so a group may be only a fragment of its pathway.
The model names genes by KEGG entries, such as pmob:HG718_01310. These are probably homologs, not this organism's own genes.

1. ATP:selenate adenylyltransferase, EC 2.7.7.4
   Selenate + ATP <-> PPi + Adenylylselenate  (cytosol)
   Genes: pmob:HG718_01310 or rpe:RPE_1761 or pcay:FRD00_13355 or abq:ABAZ39_06030 or azt:TSH58p_03810

2. 5-methyltetrahydropteroyltri-L-glutamate:L-selenohomocysteine Se-methyltransferase, EC 2.1.1.13, 2.1.1.14
   Selenohomocysteine + 5-Methyltetrahydropteroyltri-L-glutamate <-> Selenomethionine + Tetrahydropteroyltri-L-glutamate  (cytosol)
   Genes: gva:HMPREF0424_0934 or daa:AKL17_2636

3. Hydrogen selenide:NADP+ oxidoreductase, EC 1.8.1.-, 1.8.1.9
   Selenite + 3 NADPH + 4 H+ <-> Selenide + 3 H2O + 3 NADP  (cytosol)
   Genes: ffa:FFWV33_10370 or myv:G155_14230 or gva:HMPREF0424_0054 or sfu:Sfum_3874

4. methaneselenol:NADP+ oxidoreductase, EC 1.8.1.9
   Methylselenic acid + 2 NADPH + 3 H+ <-> Methaneselenol + 2 H2O + 2 NADP  (cytosol)
   Genes: ffa:FFWV33_10370 or myv:G155_14230 or gva:HMPREF0424_0054 or sfu:Sfum_3874

Genes: pmob:HG718_01310, rpe:RPE_1761, pcay:FRD00_13355, abq:ABAZ39_06030, azt:TSH58p_03810, gva:HMPREF0424_0934, daa:AKL17_2636, ffa:FFWV33_10370, myv:G155_14230, gva:HMPREF0424_0054, sfu:Sfum_3874